Purine metabolism in an organism or community that the file does not name
Subsystem of XR_BF (itsamit/BovineGut), a genome-scale metabolic model of an organism or community that the file does not name. It holds 105 reactions and 79 genes.
The model file names no subsystems; reactions are grouped by the subsystem or pathway that their identifiers have in BiGG, VMH, KEGG or MetaCyc, so a group may be only a fragment of its pathway.

1. guanosine 3 5 bisdiphosphate 3 diphosphohydrolase (rxn00242_c0bf), EC 3.1.7.2
   Guanosine 3',5'-bis(diphosphate) + H2O -> GDP + PPi  (c0bf)
   Genes: fig|6666666.1032887.peg.1782

2. ATP:AMP phosphotransferase (rxn00097_c0bf), EC 2.7.4.3
   ATP + AMP + H+ <-> 2 ADP  (c0bf)
   Genes: fig|6666666.1032887.peg.2638

3. 2'-Deoxyguanosine 5'-monophosphate phosphohydrolase (rxn01445_c0bf), EC 3.1.3.5
   dGMP + H2O -> Deoxyguanosine + Phosphate  (c0bf)
   Genes: fig|6666666.1032887.peg.3974 or fig|6666666.1032887.peg.3433

4. Deoxyguanosine:orthophosphate ribosyltransferase (rxn01446_c0bf), EC 2.4.2.1, 2.4.2.4
   Phosphate + Deoxyguanosine <-> Guanine + deoxyribose-1-phosphate  (c0bf)
   Genes: fig|6666666.1032887.peg.4025 or fig|6666666.1032887.peg.1067

5. guanosine phosphate alpha D ribosyltransferase (rxn01548_c0bf), EC 2.4.2.1, 2.4.2.15
   Phosphate + Guanosine <-> Guanine + Ribose 1-phosphate  (c0bf)
   Genes: fig|6666666.1032887.peg.4025 or fig|6666666.1032887.peg.1067

6. GMP diphosphate 5 phospho alpha D ribosyltransferase (rxn00915_c0bf), EC 2.4.2.22, 2.4.2.7, 2.4.2.8
   PRPP + Guanine -> PPi + H+ + GMP  (c0bf)
   Genes: fig|6666666.1032887.peg.2874

7. Guanosine 5'-monophosphate phosphohydrolase (rxn00913_c0bf), EC 3.1.3.5
   GMP + H2O -> Phosphate + Guanosine  (c0bf)
   Genes: fig|6666666.1032887.peg.3433 or fig|6666666.1032887.peg.3974

8. Guanosine ribohydrolase (rxn01226_c0bf), EC 3.2.2.1, 3.2.2.8
   H2O + Guanosine <-> D-Ribose + Guanine  (c0bf)
   Genes: fig|6666666.1032887.peg.1475

9. Adenosine ribohydrolase (rxn00927_c0bf), EC 3.2.2.1, 3.2.2.7, 3.2.2.8
   Adenosine + H2O <-> D-Ribose + Adenine  (c0bf)
   Genes: fig|6666666.1032887.peg.1475

10. Xanthosine ribohydrolase (rxn01545_c0bf), EC 3.2.2.1, 3.2.2.8
   H2O + Xanthosine <-> XAN + D-Ribose  (c0bf)
   Genes: fig|6666666.1032887.peg.1475

11. Inosine ribohydrolase (rxn01299_c0bf), EC 3.2.2.1, 3.2.2.2, 3.2.2.8
   H2O + Inosine <-> D-Ribose + HYXN  (c0bf)
   Genes: fig|6666666.1032887.peg.1475

12. IMP diphosphate phospho D ribosyltransferase (rxn00836_c0bf), EC 2.4.2.8
   PRPP + HYXN -> IMP + PPi + H+  (c0bf)
   Genes: fig|6666666.1032887.peg.2874

13. IMP:L-aspartate ligase (GDP-forming) (rxn00838_c0bf), EC 6.3.4.4
   GTP + L-Aspartate + IMP -> Phosphate + GDP + 2 H+ + Adenylosuccinate  (c0bf)
   Genes: fig|6666666.1032887.peg.1525

14. N6 1 2 dicarboxyethylAMP AMP lyase fumarate forming (rxn00800_c0bf), EC 4.3.2.2
   Adenylosuccinate <-> AMP + Fumarate  (c0bf)
   Genes: fig|6666666.1032887.peg.1509 or fig|6666666.1032887.peg.1509

15. 1 5 Phosphoribosyl 5 amino 4 N succinocarboxamide imidazole AMP lyase (rxn03136_c0bf), EC 4.3.2.2
   SAICAR <-> H+ + Fumarate + AICAR  (c0bf)
   Genes: fig|6666666.1032887.peg.1509 or fig|6666666.1032887.peg.1509

16. 10 Formyltetrahydrofolate 5 phosphoribosyl 5 amino 4 imidazolecarboxamide formyltransferase (rxn03137_c0bf), EC 2.1.2.3
   10-Formyltetrahydrofolate + AICAR <-> Tetrahydrofolate + FAICAR  (c0bf)
   Genes: (fig|6666666.1032887.peg.2771) and (fig|6666666.1032887.peg.2770)

17. 10 Formyltetrahydrofolate 5 phosphoribosylglycinamide formyltransferase (rxn03004_c0bf), EC 2.1.2.2
   10-Formyltetrahydrofolate + GAR <-> H+ + Tetrahydrofolate + N-Formyl-GAR  (c0bf)
   Genes: fig|6666666.1032887.peg.3157 or fig|6666666.1032887.peg.3157

18. 5 Phosphoribosylformylglycinamide L glutamine amido ligase ADP forming (rxn03084_c0bf), EC 6.3.5.3
   H2O + ATP + L-Glutamine + N-Formyl-GAR -> ADP + Phosphate + L-Glutamate + H+ + 5'-Phosphoribosylformylglycinamidine  (c0bf)
   Genes: unknown gene and (fig|6666666.1032887.peg.3177) and (fig|6666666.1032887.peg.3177)

19. 2 Formamido N1 5 phosphoribosylacetamidine cyclo ligase ADP forming (rxn02937_c0bf), EC 6.3.3.1
   5'-Phosphoribosylformylglycinamidine + ATP <-> AIR + ADP + Phosphate + H+  (c0bf)
   Genes: fig|6666666.1032887.peg.3156 or fig|6666666.1032887.peg.3156

20. 1-(5-Phospho-D-ribosyl)-5-amino-4-imidazolecarboxylate carboxy-lyase (rxn02938_c0bf), EC 4.1.1.21
   H+ + 5'-Phosphoribosyl-4-carboxy-5-aminoimidazole <-> CO2 + AIR  (c0bf)

21. IMP 1,2-hydrolase (decyclizing) (rxn00832_c0bf), EC 2.1.2.3, 3.5.4.10
   H2O + IMP <-> FAICAR  (c0bf)
   Genes: (fig|6666666.1032887.peg.2770) and (fig|6666666.1032887.peg.2771)

22. Inosine 5'-monophosphate phosphohydrolase (rxn00831_c0bf), EC 3.1.3.5, 3.1.3.99
   H2O + IMP -> Phosphate + Inosine  (c0bf)
   Genes: fig|6666666.1032887.peg.3974 or fig|6666666.1032887.peg.3433

23. inosine phosphate alpha D ribosyltransferase (rxn01358_c0bf), EC 2.4.2.1, 2.4.2.15
   Phosphate + Inosine <-> Ribose 1-phosphate + HYXN  (c0bf)
   Genes: fig|6666666.1032887.peg.1067 or fig|6666666.1032887.peg.4025

24. Deoxyinosine:orthophosphate ribosyltransferase (rxn01985_c0bf), EC 2.4.2.1, 2.4.2.4
   Deoxyinosine + Phosphate <-> HYXN + deoxyribose-1-phosphate  (c0bf)
   Genes: fig|6666666.1032887.peg.1067 or fig|6666666.1032887.peg.4025

25. Deoxyadenosine:orthophosphate ribosyltransferase (rxn01859_c0bf), EC 2.4.2.1
   Deoxyadenosine + Phosphate <-> deoxyribose-1-phosphate + Adenine  (c0bf)
   Genes: fig|6666666.1032887.peg.4025 or fig|6666666.1032887.peg.1067

26. AMP diphosphate phospho D ribosyltransferase (rxn00139_c0bf), EC 2.4.2.7, 2.4.2.8
   PRPP + Adenine -> PPi + AMP + H+  (c0bf)
   Genes: fig|6666666.1032887.peg.1783

27. Adenosine phosphate alpha D ribosyltransferase (rxn01138_c0bf), EC 2.4.2.1
   Phosphate + Adenosine <-> Adenine + Ribose 1-phosphate  (c0bf)
   Genes: fig|6666666.1032887.peg.4025 or fig|6666666.1032887.peg.1067

28. Xanthosine:orthophosphate ribosyltransferase (rxn01649_c0bf), EC 2.4.2.-, 2.4.2.1
   Phosphate + Xanthosine <-> XAN + Ribose 1-phosphate  (c0bf)
   Genes: fig|6666666.1032887.peg.1067 or fig|6666666.1032887.peg.4025

29. XMP:pyrophosphate phosphoribosyltransferase (rxn01544_c0bf), EC 2.4.2.22, 2.4.2.8
   PRPP + XAN -> PPi + H+ + XMP  (c0bf)
   Genes: fig|6666666.1032887.peg.2874 or fig|6666666.1032887.peg.1774

30. Xanthosine-5'-phosphate:L-glutamine amido-ligase (AMP-forming) (rxn00917_c0bf), EC 6.3.5.2
   XMP + H2O + ATP + L-Glutamine -> PPi + AMP + L-Glutamate + 3 H+ + GMP  (c0bf)
   Genes: fig|6666666.1032887.peg.2768

31. ATP GMP phosphotransferase (rxn00239_c0bf), EC 2.7.4.8
   ATP + H+ + GMP <-> ADP + GDP  (c0bf)
   Genes: fig|6666666.1032887.peg.1291 or fig|6666666.1032887.peg.1291

32. Xanthosine 5'-phosphate phosphohydrolase (rxn01961_c0bf), EC 3.1.3.5
   H2O + XMP -> Phosphate + Xanthosine  (c0bf)
   Genes: fig|6666666.1032887.peg.3433 or fig|6666666.1032887.peg.3974

33. IMP:NAD+ oxidoreductase (rxn00834_c0bf), EC 1.1.1.205
   H2O + NAD + IMP <-> NADH + H+ + XMP  (c0bf)
   Genes: fig|6666666.1032887.peg.3872

34. 2 Deoxyguanosine 5 triphosphate oxydized thioredoxin 2 oxidoreductase (rxn05234_c0bf), EC 1.17.4.2
   GTP + trdrd -> dGTP + H2O + trdox  (c0bf)
   Genes: fig|6666666.1032887.peg.3230 or fig|6666666.1032887.peg.2443 or fig|6666666.1032887.peg.3231

35. 5 phosphoribosylamine diphosphate phospho alpha D ribosyltransferase glutamate amidating (rxn00790_c0bf), EC 2.4.2.14
   H2O + L-Glutamine + PRPP -> 5-Phosphoribosylamine + PPi + L-Glutamate + H+  (c0bf)
   Genes: fig|6666666.1032887.peg.3912 or fig|6666666.1032887.peg.2703 or fig|6666666.1032887.peg.3305

36. 5-Phospho-D-ribosylamine:glycine ligase (ADP-forming) (rxn02895_c0bf), EC 6.3.4.13
   ATP + Glycine + 5-Phosphoribosylamine -> ADP + Phosphate + H+ + GAR  (c0bf)
   Genes: fig|6666666.1032887.peg.3158

37. Adenosine 5'-monophosphate phosphohydrolase (rxn00132_c0bf), EC 3.1.3.5
   H2O + AMP -> Phosphate + Adenosine  (c0bf)
   Genes: fig|6666666.1032887.peg.3433 or fig|6666666.1032887.peg.3974

38. ATP:adenosine 5'-phosphotransferase (rxn00134_c0bf), EC 2.7.1.20, 2.7.1.74
   ATP + Adenosine <-> ADP + AMP + H+  (c0bf)
   Genes: fig|6666666.1032887.peg.425

39. ATP:(d)GMP phosphotransferase (rxn01509_c0bf), EC 2.7.4.12, 2.7.4.8
   ATP + H+ + dGMP <-> dGDP + ADP  (c0bf)
   Genes: fig|6666666.1032887.peg.1291 or fig|6666666.1032887.peg.1291

40. 1 5 Phosphoribosyl 5 amino 4 carboxyimidazole L aspartate ligase ADP forming (rxn03147_c0bf), EC 6.3.2.6
   5'-Phosphoribosyl-4-carboxy-5-aminoimidazole + ATP + L-Aspartate -> SAICAR + ADP + Phosphate + H+  (c0bf)
   Genes: fig|6666666.1032887.peg.2700 or fig|6666666.1032887.peg.3156

41. ADPribose ribophosphohydrolase (rxn00775_c0bf), EC 3.6.1.-, 3.6.1.13, 3.6.1.21
   ADPribose + H2O -> AMP + 2 H+ + ribose-5-phosphate  (c0bf)
   Genes: fig|6666666.1032887.peg.993 or fig|6666666.1032887.peg.325 or fig|6666666.1032887.peg.3462 or fig|6666666.1032887.peg.1650 or fig|6666666.1032887.peg.3262

42. Ureidoglycine aminohydrolase (rxn03842_c0bf), EC 3.5.3.-, 3.5.3.26
   Ureidoglycine + H2O <-> Ureidoglycolate + NH3  (c0bf)
   Genes: fig|6666666.1032887.peg.874

43. ATP:sulfate adenylyltransferase (rxn00379_c0bf), EC 2.7.7.4
   Sulfate + ATP <-> APS + PPi  (c0bf)
   Genes: fig|6666666.1032887.peg.1394

44. ATP GTP 3 diphosphotransferase (rxn00303_c0bf), EC 2.7.6.5
   ATP + GTP <-> Guanosine 5'-triphosphate,3'-diphosphate + AMP + 2 H+  (c0bf)
   Genes: fig|6666666.1032887.peg.1782 or fig|6666666.1032887.peg.4071 or fig|6666666.1032887.peg.2614

45. Urea amidohydrolase (rxn00101_c0bf), EC 3.5.1.5
   H2O + 2 H+ + Urea -> CO2 + 2 NH3  (c0bf)
   Genes: fig|6666666.1032887.peg.875

46. ATP dAMP phosphotransferase (rxn01127_c0bf), EC 2.7.4.11, 2.7.4.3
   dAMP + ATP + H+ <-> ADP + dADP  (c0bf)
   Genes: fig|6666666.1032887.peg.2638

47. 2',3'-Cyclic AMP 3'-nucleotidohydrolase (rxn02521_c0bf), EC 3.1.4.16
   2',3'-Cyclic AMP + H2O -> 3'-AMP + H+  (c0bf)
   Genes: fig|6666666.1032887.peg.1967

48. 2',3'-Cyclic GMP 3'-nucleotidohydrolase (rxn03483_c0bf), EC 3.1.4.16
   2',3'-Cyclic GMP + H2O -> Gp + H+  (c0bf)
   Genes: fig|6666666.1032887.peg.1967

49. 2'-Deoxyadenosine 5'-monophosphate phosphohydrolase (rxn01507_c0bf), EC 3.1.3.5
   H2O + dAMP -> Phosphate + Deoxyadenosine  (c0bf)
   Genes: fig|6666666.1032887.peg.3433 or fig|6666666.1032887.peg.3974

50. ATP:carbamate phosphotransferase (rxn00114_c0bf), EC 2.7.2.2
   ATP + CO2 + NH3 <-> ADP + 2 H+ + Carbamoylphosphate  (c0bf)
   Genes: fig|6666666.1032887.peg.2997

51. 5-Hydroxyisourate amidohydrolase (rxn04453_c0bf), EC 3.5.2.17
   H2O + 5-Hydroxyisourate -> H+ + 5-Hydroxy-2-oxo-4-ureido-2,5-dihydro-1H-imidazole-5-carboxylate  (c0bf)
   Genes: fig|6666666.1032887.peg.3120

52. rxn04457 (rxn04457_c0bf)
   5-Hydroxy-2-oxo-4-ureido-2,5-dihydro-1H-imidazole-5-carboxylate -> (R)-Allantoin + CO2  (c0bf)
   Genes: unknown gene

53. 2 Deoxyadenosine 5 triphosphate oxydized thioredoxin 2 oxidoreductase (rxn05232_c0bf), EC 1.17.4.2
   ATP + trdrd -> H2O + dATP + trdox  (c0bf)
   Genes: fig|6666666.1032887.peg.2443 or fig|6666666.1032887.peg.3230 or fig|6666666.1032887.peg.3231

54. rxn03323 (rxn03323_c0bf), EC 3.5.3.-
   5-Ureido-4-imidazole carboxylate + H2O + 2 H+ <-> 5-Amino-4-imidazole carboxylate + CO2 + NH3  (c0bf)
   Genes: fig|6666666.1032887.peg.874

55. guanosine 3 5 bisdiphosphate 3 diphosphohydrolase (rxn00242_c0pr), EC 3.1.7.2
   Guanosine 3',5'-bis(diphosphate) + H2O -> GDP + PPi  (c0pr)
   Genes: fig|6666666.670881.peg.12

56. ATP:AMP phosphotransferase (rxn00097_c0pr), EC 2.7.4.3
   ATP + AMP + H+ <-> 2 ADP  (c0pr)
   Genes: fig|6666666.670881.peg.3003

57. 2 Deoxyguanosine 5 triphosphate oxydized thioredoxin 2 oxidoreductase (rxn05234_c0pr), EC 1.17.4.2
   GTP + trdrd -> dGTP + H2O + trdox  (c0pr)
   Genes: fig|6666666.670881.peg.1437 or fig|6666666.670881.peg.2985

58. 5 phosphoribosylamine diphosphate phospho alpha D ribosyltransferase glutamate amidating (rxn00790_c0pr), EC 2.4.2.14
   H2O + L-Glutamine + PRPP -> 5-Phosphoribosylamine + PPi + L-Glutamate + H+  (c0pr)
   Genes: fig|6666666.670881.peg.2077 or fig|6666666.670881.peg.568 or fig|6666666.670881.peg.1532

59. 5-Phospho-D-ribosylamine:glycine ligase (ADP-forming) (rxn02895_c0pr), EC 6.3.4.13
   ATP + Glycine + 5-Phosphoribosylamine -> ADP + Phosphate + H+ + GAR  (c0pr)
   Genes: fig|6666666.670881.peg.1904

60. 10 Formyltetrahydrofolate 5 phosphoribosylglycinamide formyltransferase (rxn03004_c0pr), EC 2.1.2.2
   10-Formyltetrahydrofolate + GAR <-> H+ + Tetrahydrofolate + N-Formyl-GAR  (c0pr)
   Genes: fig|6666666.670881.peg.2154 or fig|6666666.670881.peg.2154

61. 10 Formyltetrahydrofolate 5 phosphoribosyl 5 amino 4 imidazolecarboxamide formyltransferase (rxn03137_c0pr), EC 2.1.2.3
   10-Formyltetrahydrofolate + AICAR <-> Tetrahydrofolate + FAICAR  (c0pr)
   Genes: (fig|6666666.670881.peg.1799 or fig|6666666.670881.peg.2027) and fig|6666666.670881.peg.1799

62. IMP 1,2-hydrolase (decyclizing) (rxn00832_c0pr), EC 2.1.2.3, 3.5.4.10
   H2O + IMP <-> FAICAR  (c0pr)
   Genes: fig|6666666.670881.peg.1799 and (fig|6666666.670881.peg.1799 or fig|6666666.670881.peg.2027)

63. 5 Phosphoribosylformylglycinamide L glutamine amido ligase ADP forming (rxn03084_c0pr), EC 6.3.5.3
   H2O + ATP + L-Glutamine + N-Formyl-GAR -> ADP + Phosphate + L-Glutamate + H+ + 5'-Phosphoribosylformylglycinamidine  (c0pr)
   Genes: unknown gene and fig|6666666.670881.peg.2783 and fig|6666666.670881.peg.2783

64. 2 Formamido N1 5 phosphoribosylacetamidine cyclo ligase ADP forming (rxn02937_c0pr), EC 6.3.3.1
   5'-Phosphoribosylformylglycinamidine + ATP <-> AIR + ADP + Phosphate + H+  (c0pr)
   Genes: fig|6666666.670881.peg.747 or fig|6666666.670881.peg.747

65. Adenosine 5'-monophosphate phosphohydrolase (rxn00132_c0pr), EC 3.1.3.5
   H2O + AMP -> Phosphate + Adenosine  (c0pr)
   Genes: fig|6666666.670881.peg.2024 or fig|6666666.670881.peg.2023 or fig|6666666.670881.peg.1379 or fig|6666666.670881.peg.1755

66. Adenosine phosphate alpha D ribosyltransferase (rxn01138_c0pr), EC 2.4.2.1
   Phosphate + Adenosine <-> Adenine + Ribose 1-phosphate  (c0pr)
   Genes: fig|6666666.670881.peg.310 or fig|6666666.670881.peg.718 or fig|6666666.670881.peg.2109

67. AMP diphosphate phospho D ribosyltransferase (rxn00139_c0pr), EC 2.4.2.7, 2.4.2.8
   PRPP + Adenine -> PPi + AMP + H+  (c0pr)
   Genes: fig|6666666.670881.peg.2595

68. Deoxyadenosine:orthophosphate ribosyltransferase (rxn01859_c0pr), EC 2.4.2.1
   Phosphate + Deoxyadenosine <-> deoxyribose-1-phosphate + Adenine  (c0pr)
   Genes: fig|6666666.670881.peg.2109 or fig|6666666.670881.peg.718 or fig|6666666.670881.peg.310

69. Deoxyguanosine:orthophosphate ribosyltransferase (rxn01446_c0pr), EC 2.4.2.1, 2.4.2.4
   Phosphate + Deoxyguanosine <-> Guanine + deoxyribose-1-phosphate  (c0pr)
   Genes: fig|6666666.670881.peg.718 or fig|6666666.670881.peg.2109 or fig|6666666.670881.peg.310

70. guanosine phosphate alpha D ribosyltransferase (rxn01548_c0pr), EC 2.4.2.1, 2.4.2.15
   Phosphate + Guanosine <-> Guanine + Ribose 1-phosphate  (c0pr)
   Genes: fig|6666666.670881.peg.310 or fig|6666666.670881.peg.2109 or fig|6666666.670881.peg.718

71. GMP diphosphate 5 phospho alpha D ribosyltransferase (rxn00915_c0pr), EC 2.4.2.22, 2.4.2.7, 2.4.2.8
   PRPP + Guanine -> PPi + H+ + GMP  (c0pr)
   Genes: fig|6666666.670881.peg.3002

72. Guanosine 5'-monophosphate phosphohydrolase (rxn00913_c0pr), EC 3.1.3.5
   GMP + H2O -> Phosphate + Guanosine  (c0pr)
   Genes: fig|6666666.670881.peg.2024 or fig|6666666.670881.peg.2023 or fig|6666666.670881.peg.1755 or fig|6666666.670881.peg.1379

73. ATP GMP phosphotransferase (rxn00239_c0pr), EC 2.7.4.8
   ATP + H+ + GMP <-> ADP + GDP  (c0pr)
   Genes: fig|6666666.670881.peg.2665 or fig|6666666.670881.peg.2665

74. Guanine aminohydrolase (rxn01225_c0pr), EC 3.5.4.3
   H2O + H+ + Guanine -> NH3 + XAN  (c0pr)
   Genes: fig|6666666.670881.peg.1638 or fig|6666666.670881.peg.1834

75. XMP:pyrophosphate phosphoribosyltransferase (rxn01544_c0pr), EC 2.4.2.22, 2.4.2.8
   XAN + PRPP -> XMP + PPi + H+  (c0pr)
   Genes: fig|6666666.670881.peg.3002 or fig|6666666.670881.peg.596

76. Xanthosine 5'-phosphate phosphohydrolase (rxn01961_c0pr), EC 3.1.3.5
   H2O + XMP -> Phosphate + Xanthosine  (c0pr)
   Genes: fig|6666666.670881.peg.1755 or fig|6666666.670881.peg.1379 or fig|6666666.670881.peg.2023 or fig|6666666.670881.peg.2024

77. Xanthosine:orthophosphate ribosyltransferase (rxn01649_c0pr), EC 2.4.2.-, 2.4.2.1
   Phosphate + Xanthosine <-> XAN + Ribose 1-phosphate  (c0pr)
   Genes: fig|6666666.670881.peg.310 or fig|6666666.670881.peg.718 or fig|6666666.670881.peg.2109

78. inosine phosphate alpha D ribosyltransferase (rxn01358_c0pr), EC 2.4.2.1, 2.4.2.15
   Phosphate + Inosine <-> Ribose 1-phosphate + HYXN  (c0pr)
   Genes: fig|6666666.670881.peg.2109 or fig|6666666.670881.peg.718 or fig|6666666.670881.peg.310

79. IMP diphosphate phospho D ribosyltransferase (rxn00836_c0pr), EC 2.4.2.8
   PRPP + HYXN -> IMP + PPi + H+  (c0pr)
   Genes: fig|6666666.670881.peg.3002

80. IMP:L-aspartate ligase (GDP-forming) (rxn00838_c0pr), EC 6.3.4.4
   GTP + L-Aspartate + IMP -> Phosphate + GDP + 2 H+ + Adenylosuccinate  (c0pr)
   Genes: fig|6666666.670881.peg.1036

81. N6 1 2 dicarboxyethylAMP AMP lyase fumarate forming (rxn00800_c0pr), EC 4.3.2.2
   Adenylosuccinate <-> AMP + Fumarate  (c0pr)
   Genes: fig|6666666.670881.peg.53 or fig|6666666.670881.peg.53

82. 1 5 Phosphoribosyl 5 amino 4 N succinocarboxamide imidazole AMP lyase (rxn03136_c0pr), EC 4.3.2.2
   SAICAR <-> H+ + Fumarate + AICAR  (c0pr)
   Genes: fig|6666666.670881.peg.53 or fig|6666666.670881.peg.53

83. Inosine 5'-monophosphate phosphohydrolase (rxn00831_c0pr), EC 3.1.3.5, 3.1.3.99
   H2O + IMP -> Phosphate + Inosine  (c0pr)
   Genes: fig|6666666.670881.peg.2024 or fig|6666666.670881.peg.2023 or fig|6666666.670881.peg.1379 or fig|6666666.670881.peg.1755

84. IMP:NAD+ oxidoreductase (rxn00834_c0pr), EC 1.1.1.205
   H2O + NAD + IMP <-> NADH + H+ + XMP  (c0pr)
   Genes: fig|6666666.670881.peg.31

85. Inosine 5'-triphosphate pyrophosphohydrolase (rxn00514_c0pr), EC 3.6.1.-, 3.6.1.19, 3.6.1.8
   H2O + ITP <-> 2 H+ + PPi + IMP  (c0pr)

86. Deoxyinosine:orthophosphate ribosyltransferase (rxn01985_c0pr), EC 2.4.2.1, 2.4.2.4
   Phosphate + Deoxyinosine <-> HYXN + deoxyribose-1-phosphate  (c0pr)
   Genes: fig|6666666.670881.peg.718 or fig|6666666.670881.peg.2109 or fig|6666666.670881.peg.310

87. ATP:adenosine 5'-phosphotransferase (rxn00134_c0pr), EC 2.7.1.20, 2.7.1.74
   ATP + Adenosine <-> ADP + AMP + H+  (c0pr)
   Genes: fig|6666666.670881.peg.241

88. Adenosine aminohydrolase (rxn01137_c0pr), EC 3.5.4.4
   H2O + H+ + Adenosine -> NH3 + Inosine  (c0pr)
   Genes: fig|6666666.670881.peg.1834

89. 1 5 Phosphoribosyl 5 amino 4 carboxyimidazole L aspartate ligase ADP forming (rxn03147_c0pr), EC 6.3.2.6
   5'-Phosphoribosyl-4-carboxy-5-aminoimidazole + ATP + L-Aspartate -> SAICAR + ADP + Phosphate + H+  (c0pr)
   Genes: fig|6666666.670881.peg.750 or fig|6666666.670881.peg.747

90. Ureidoglycine aminohydrolase (rxn03842_c0pr), EC 3.5.3.-, 3.5.3.26
   Ureidoglycine + H2O <-> Ureidoglycolate + NH3  (c0pr)
   Genes: fig|6666666.670881.peg.1492

91. ATP GTP 3 diphosphotransferase (rxn00303_c0pr), EC 2.7.6.5
   ATP + GTP <-> Guanosine 5'-triphosphate,3'-diphosphate + AMP + 2 H+  (c0pr)
   Genes: fig|6666666.670881.peg.1278 or fig|6666666.670881.peg.12

92. Urea amidohydrolase (rxn00101_c0pr), EC 3.5.1.5
   H2O + 2 H+ + Urea -> CO2 + 2 NH3  (c0pr)
   Genes: fig|6666666.670881.peg.1491

93. 2',3'-Cyclic AMP 3'-nucleotidohydrolase (rxn02521_c0pr), EC 3.1.4.16
   2',3'-Cyclic AMP + H2O -> 3'-AMP + H+  (c0pr)
   Genes: fig|6666666.670881.peg.1379

94. 2',3'-Cyclic GMP 3'-nucleotidohydrolase (rxn03483_c0pr), EC 3.1.4.16
   2',3'-Cyclic GMP + H2O -> Gp + H+  (c0pr)
   Genes: fig|6666666.670881.peg.1379

95. 5-Hydroxyisourate amidohydrolase (rxn04453_c0pr), EC 3.5.2.17
   H2O + 5-Hydroxyisourate -> H+ + 5-Hydroxy-2-oxo-4-ureido-2,5-dihydro-1H-imidazole-5-carboxylate  (c0pr)
   Genes: fig|6666666.670881.peg.1703

96. rxn04457 (rxn04457_c0pr)
   5-Hydroxy-2-oxo-4-ureido-2,5-dihydro-1H-imidazole-5-carboxylate -> (R)-Allantoin + CO2  (c0pr)
   Genes: unknown gene

97. 2 Deoxyadenosine 5 triphosphate oxydized thioredoxin 2 oxidoreductase (rxn05232_c0pr), EC 1.17.4.2
   ATP + trdrd -> H2O + dATP + trdox  (c0pr)
   Genes: fig|6666666.670881.peg.2985 or fig|6666666.670881.peg.1437

98. rxn03323 (rxn03323_c0pr), EC 3.5.3.-
   5-Ureido-4-imidazole carboxylate + H2O + 2 H+ <-> 5-Amino-4-imidazole carboxylate + CO2 + NH3  (c0pr)
   Genes: fig|6666666.670881.peg.1492

99. 2'-Deoxyguanosine 5'-monophosphate phosphohydrolase (rxn01445_c0pr), EC 3.1.3.5
   dGMP + H2O -> Deoxyguanosine + Phosphate  (c0pr)
   Genes: fig|6666666.670881.peg.2024 or fig|6666666.670881.peg.1379 or fig|6666666.670881.peg.1755 or fig|6666666.670881.peg.2023

100. ATP:deoxyguanosine 5'-phosphotransferase (rxn01444_c0pr), EC 2.7.1.113
   ATP + Deoxyguanosine <-> ADP + H+ + dGMP  (c0pr)
   Genes: ((fig|6666666.670881.peg.2977 or fig|6666666.670881.peg.2978) and (fig|6666666.670881.peg.2978 or fig|6666666.670881.peg.2977)) or fig|6666666.670881.peg.2978 or fig|6666666.670881.peg.2977

101. ATP:(d)GMP phosphotransferase (rxn01509_c0pr), EC 2.7.4.12, 2.7.4.8
   ATP + H+ + dGMP <-> dGDP + ADP  (c0pr)
   Genes: fig|6666666.670881.peg.2665 or fig|6666666.670881.peg.2665

102. ATP:deoxyadenosine 5'-phosphotransferase (rxn01508_c0pr), EC 2.7.1.76
   ATP + Deoxyadenosine <-> dAMP + ADP + H+  (c0pr)
   Genes: (fig|6666666.670881.peg.2978 or fig|6666666.670881.peg.2977) and (fig|6666666.670881.peg.2977 or fig|6666666.670881.peg.2978)

103. ATP dAMP phosphotransferase (rxn01127_c0pr), EC 2.7.4.11, 2.7.4.3
   ATP + H+ + dAMP <-> ADP + dADP  (c0pr)
   Genes: fig|6666666.670881.peg.3003

104. 2'-Deoxyadenosine 5'-monophosphate phosphohydrolase (rxn01507_c0pr), EC 3.1.3.5
   H2O + dAMP -> Phosphate + Deoxyadenosine  (c0pr)
   Genes: fig|6666666.670881.peg.2024 or fig|6666666.670881.peg.1379 or fig|6666666.670881.peg.1755 or fig|6666666.670881.peg.2023

105. Deoxyadenosine aminohydrolase (rxn01858_c0pr), EC 3.5.4.4
   H2O + H+ + Deoxyadenosine -> NH3 + Deoxyinosine  (c0pr)
   Genes: fig|6666666.670881.peg.1834

Genes: fig|6666666.1032887.peg.2874, fig|6666666.1032887.peg.1067, fig|6666666.1032887.peg.4025, fig|6666666.1032887.peg.1509, fig|6666666.1032887.peg.1782, fig|6666666.1032887.peg.2638, fig|6666666.1032887.peg.3433, fig|6666666.1032887.peg.3974, fig|6666666.1032887.peg.2768, fig|6666666.1032887.peg.3230, fig|6666666.1032887.peg.2443, fig|6666666.1032887.peg.3231, fig|6666666.1032887.peg.1475, fig|6666666.1032887.peg.1783, fig|6666666.1032887.peg.3912, fig|6666666.1032887.peg.2703, fig|6666666.1032887.peg.3305, fig|6666666.1032887.peg.1525, fig|6666666.1032887.peg.1291, fig|6666666.1032887.peg.2700, fig|6666666.1032887.peg.3156, fig|6666666.1032887.peg.1774, fig|6666666.1032887.peg.2770, fig|6666666.1032887.peg.2771, fig|6666666.1032887.peg.993, fig|6666666.1032887.peg.325, fig|6666666.1032887.peg.3462, fig|6666666.1032887.peg.1650, fig|6666666.1032887.peg.3262, fig|6666666.1032887.peg.874, fig|6666666.1032887.peg.3158, fig|6666666.1032887.peg.1394, fig|6666666.1032887.peg.4071, fig|6666666.1032887.peg.2614, fig|6666666.1032887.peg.875, fig|6666666.1032887.peg.1967, fig|6666666.1032887.peg.3872, fig|6666666.1032887.peg.3177, fig|6666666.1032887.peg.425, fig|6666666.1032887.peg.2997, fig|6666666.1032887.peg.3120, fig|6666666.1032887.peg.3157, fig|6666666.670881.peg.3002, fig|6666666.670881.peg.2109, fig|6666666.670881.peg.718, fig|6666666.670881.peg.310, fig|6666666.670881.peg.53, fig|6666666.670881.peg.12, fig|6666666.670881.peg.3003, fig|6666666.670881.peg.2024, fig|6666666.670881.peg.2023, fig|6666666.670881.peg.1755, fig|6666666.670881.peg.1379, fig|6666666.670881.peg.1437, fig|6666666.670881.peg.2985, fig|6666666.670881.peg.2977, fig|6666666.670881.peg.2978, fig|6666666.670881.peg.2595, fig|6666666.670881.peg.2077, fig|6666666.670881.peg.568, fig|6666666.670881.peg.1532, fig|6666666.670881.peg.1036, fig|6666666.670881.peg.2665, fig|6666666.670881.peg.750, fig|6666666.670881.peg.747, fig|6666666.670881.peg.596, fig|6666666.670881.peg.1799, fig|6666666.670881.peg.2027, fig|6666666.670881.peg.1492, fig|6666666.670881.peg.1904, fig|6666666.670881.peg.1278, fig|6666666.670881.peg.1491, fig|6666666.670881.peg.31, fig|6666666.670881.peg.2783, fig|6666666.670881.peg.241, fig|6666666.670881.peg.1703, fig|6666666.670881.peg.1638, fig|6666666.670881.peg.1834, fig|6666666.670881.peg.2154